Lactobacillus reuteri strain 111f (Tjmoutinho/Lactobacillus): D-Glutamine and D-glutamate metabolism
Organism: Limosilactobacillus reuteri
3 reactions and 3 genes.
The model file names no subsystems; reactions are grouped by the subsystem or pathway that their identifiers have in BiGG, VMH, KEGG or MetaCyc, so a group may be only a fragment of its pathway.

1. glutamate racemase, EC 5.1.1.3
   L-Glutamate <-> D-Glutamate  (cytosol)
   Genes: 1598_._334_._peg_._34 or 1598_._334_._peg_._279

2. UDP-N-acetylmuramoyl-L-alanine:D-glutamate ligase(ADP-forming), EC 6.3.2.9
   ATP + D-Glutamate + UDP-N-acetylmuramoyl-L-alanine -> ADP + Phosphate + H+ + UDP-N-acetylmuramoyl-L-alanyl-D-glutamate  (cytosol)
   Genes: 1598_._334_._peg_._258

3. UDP-N-acetylmuramate:L-alanine ligase (ADP-forming), EC 6.3.2.8
   ATP + L-Alanine + UDP-MurNAc -> ADP + Phosphate + H+ + UDP-N-acetylmuramoyl-L-alanine  (cytosol)